One subsystem of C_difficile (behzadk/ParaGEM), a genome-scale metabolic model of an organism or community that the file does not name: 11 reactions and 9 genes.
The model file names no subsystems; reactions are grouped by the subsystem or pathway that their identifiers have in BiGG, VMH, KEGG or MetaCyc, so a group may be only a fragment of its pathway.

1. Alanyl aminopeptidase (cys-gly), EC 3.4.13.18
   Cys-Gly + H2O -> L-Cysteine + Glycine  (cytosol)
   Genes: CAJ67541_1 or CAJ68135_1 or CAJ68156_1

2. Cysteine synthase  Thiosulfate, EC 2.5.1.47, 2.5.1.49, 4.2.99.8
   O-Acetyl-L-serine + Reduced thioredoxin + Thiosulfate <-> Acetate + L-Cysteine + H+ + Sulfite + Oxidized thioredoxin  (cytosol)
   Genes: CAJ68531_1

3. Cysteine Desulfhydrase, EC 4.4.1.8
   L-Cysteine + H2O -> Hydrogen sulfide + Ammonium + Pyruvate  (cytosol)
   Genes: CAJ70484_1

4. Cysteine synthase, EC 2.5.1.65
   O-Acetyl-L-serine + Hydrogen sulfide -> Acetate + L-Cysteine + H+  (cytosol)
   Genes: CAJ68459_1 or CAJ68531_1

5. Cysteine desulfurase
   L-Cysteine -> L-Alanine + Sulfur  (cytosol)
   Genes: CAJ68135_1

6. Cysteine synthase, EC 2.5.1.47, 2.5.1.65
   O-Acetyl-L-serine + Hydrogen sulfide -> Acetate + L-Cysteine  (cytosol)
   Genes: CAJ68531_1

7. 3',5'-bisphosphate nucleotidase, EC 3.1.3.7
   H2O + Adenosine 3',5'-bisphosphate -> AMP + Phosphate  (cytosol)

8. Sulfate adenyltransferase, EC 2.7.7.4
   ATP + GTP + H2O + Sulfate -> Adenosine 5'-phosphosulfate + GDP + Phosphate + Diphosphate  (cytosol)
   Genes: CAJ66886_1

9. Adenylyl-sulfate kinase, EC 2.7.1.25
   Adenosine 5'-phosphosulfate + ATP -> ADP + H+ + 3'-Phosphoadenylyl sulfate  (cytosol)

10. Serine O-acetyltransferase, EC 2.3.1.30
   Acetyl-CoA + L-Serine <-> O-Acetyl-L-serine + CoA  (cytosol)
   Genes: CAJ68460_2

11. O-acetyl-L-serine sulfhydrylase, EC 2.5.1.47
   O-Acetyl-L-serine + Thiosulfate -> Acetate + S-Sulfo-L-cysteine  (cytosol)
   Genes: CAJ67072_1 or CAJ68531_1

Subsystem: Cysteine Metabolism